One subsystem of AGORA2 Staphylococcus aureus M0944, a genome-scale metabolic model of Staphylococcus aureus M0944, version 2.01: 23 reactions and 14 genes.

1. Carbamoyl-Phosphate Synthase (Glutamine-Hydrolysing), EC 6.3.5.5
   2 ATP + L-glutamine + H2O + Bicarbonate => 2 ADP + Carbamoyl phosphate + L-glutamate + 2 H+ + phosphate  (cytosol)
   Genes: 1158703.3.991_4.peg or 1158703.3.992_1.peg

2. aspartate carbamoyltransferase, EC 2.1.3.2
   L-aspartate + Carbamoyl phosphate => N-Carbamoyl-L-aspartate + H+ + phosphate  (cytosol)
   Genes: 1158703.3.989_5.peg

3. Dihydroorotase, EC 3.5.2.3
   (S)-dihydroorotate + H2O <=> N-Carbamoyl-L-aspartate + H+  (cytosol)
   Genes: 1158703.3.990_6.peg

4. CTP Synthase (Glutamine), EC 6.3.4.2
   ATP + L-glutamine + H2O + UTP => ADP + CTP + L-glutamate + 2 H+ + phosphate  (cytosol)
   Genes: 1158703.3.2025_19.peg

5. dihydoorotic acid dehydrogenase (quinone8), EC 1.3.5.2
   (S)-dihydroorotate + Ubiquinone-8 => Orotate + Ubiquinol-8  (cytosol)
   Genes: 1158703.3.2480_12.peg

6. Orotidine-5-phosphate pyrophosphate phosphoribosyltransferase, EC 2.4.2.10
   Orotate + 5-Phospho-alpha-D-ribose 1-diphosphate => Orotidine 5-phosphate + Diphosphate  (cytosol)
   Genes: 1158703.3.994_13.peg

7. Orotidine-5-Phosphate Decarboxylase, EC 4.1.1.23
   H+ + Orotidine 5-phosphate => CO2 + UMP  (cytosol)
   Genes: 1158703.3.993_14.peg

8. dihydroorotic acid (menaquinone-8), EC 1.3.5.2
   (S)-dihydroorotate + Menaquinone 8 => Menaquinol 8 + Orotate  (cytosol)
   Genes: 1158703.3.2480_12.peg

9. Uridine Kinase (ATP:Uridine), EC 2.7.1.213, 2.7.1.48
   ATP + Uridine => ADP + H+ + UMP  (cytosol)
   Genes: U3S_RS10790

10. cytidine kinase (dCTP:Cytidine), EC 2.7.1.48
   Cytidine + dCTP => CMP + dCDP + H+  (cytosol)
   Genes: U3S_RS10790

11. cytidine kinase (dUTP:Cytidine), EC 2.7.1.48
   Cytidine + dUTP => CMP + dUDP + H+  (cytosol)
   Genes: U3S_RS10790

12. cytidine kinase (dATP:Cytidine), EC 2.7.1.48
   Cytidine + dATP => CMP + dADP + H+  (cytosol)
   Genes: U3S_RS10790

13. cytidine kinase (dGTP:Cytidine), EC 2.7.1.48
   Cytidine + dGTP => CMP + dGDP + H+  (cytosol)
   Genes: U3S_RS10790

14. cytidine kinase (dTTP:Cytidine), EC 2.7.1.48
   Cytidine + dTTP => CMP + dTDP + H+  (cytosol)
   Genes: U3S_RS10790

15. uridine kinase (GTP:Uridine), EC 2.7.1.48
   GTP + Uridine => GDP + H+ + UMP  (cytosol)
   Genes: U3S_RS10790

16. uridine kinase (ITP:Uridine), EC 2.7.1.48
   ITP(3-) + Uridine => H+ + IDP(3-) + UMP  (cytosol)
   Genes: U3S_RS10790

17. uridine kinase (UTP:Uridine), EC 2.7.1.48
   Uridine + UTP => H+ + UDP + UMP  (cytosol)
   Genes: U3S_RS10790

18. uridine kinase (dCTP:Uridine), EC 2.7.1.48
   dCTP + Uridine => dCDP + H+ + UMP  (cytosol)
   Genes: U3S_RS10790

19. uridine kinase (dUTP:Uridine), EC 2.7.1.48
   dUTP + Uridine => dUDP + H+ + UMP  (cytosol)
   Genes: U3S_RS10790

20. uridine kinase (dATP:Uridine), EC 2.7.1.48
   dATP + Uridine => dADP + H+ + UMP  (cytosol)
   Genes: U3S_RS10790

21. uridine kinase (dGTP:Uridine), EC 2.7.1.48
   dGTP + Uridine => dGDP + H+ + UMP  (cytosol)
   Genes: U3S_RS10790

22. uridine kinase (dTTP:Uridine), EC 2.7.1.48
   dTTP + Uridine => dTDP + H+ + UMP  (cytosol)
   Genes: U3S_RS10790

23. yUMP synthetase, EC 4.2.1.70
   alpha-D-Ribose 5-phosphate + uracil <=> H2O + Pseudouridine 5-phosphate  (cytosol)
   Genes: (U3S_RS14440 and U3S_RS08685) or (U3S_RS10190 and U3S_RS11575 and unknown genes and U3S_RS08290)

Subsystem: Pyrimidine synthesis